KBase model GCF_000016425.1: Nitrogen metabolism
Organism: Salinispora tropica CNB-440
5 reactions and 7 genes.
The model file names no subsystems; reactions are grouped by the subsystem or pathway that their identifiers have in BiGG, VMH, KEGG or MetaCyc, so a group may be only a fragment of its pathway.

1. ammonium-hydroxide:NADP+ oxidoreductase, EC 1.6.6.-, 1.7.1.15, 1.7.1.4
   3 NADH + 5 H+ + Nitrite → 2 H2O + 3 NAD + NH3  (cytosol)
   Genes: nirB [STROP_RS19465] and STROP_RS19455 and STROP_RS19460 and nirD [STROP_RS19470]

2. carbonate hydro-lyase (carbon-dioxide-forming), EC 4.2.1.1
   H+ + H2CO3 ⇌ H2O + CO2  (cytosol)
   Genes: STROP_RS02235

3. nitric oxide, NAD(P)H2:oxygen oxidoreductase, EC 1.14.12.17
   NADH + 2 O2 + 2 NO ⇌ NAD + H+ + 2 Nitrate  (cytosol)
   Genes: STROP_RS20760 and STROP_RS14720

4. nitric oxide, NADPH2:oxygen oxidoreductase, EC 1.14.12.17
   NADPH + 2 O2 + 2 NO ⇌ NADP + H+ + 2 Nitrate  (cytosol)
   Genes: STROP_RS20760 and STROP_RS14720

5. Nitrite reductase (NAD(P)H), EC 1.7.1.4
   3 NADPH + 5 H+ + Nitrite → 2 H2O + 3 NADP + NH3  (cytosol)
   Genes: (nirB [STROP_RS19465] and STROP_RS19460) or nirD [STROP_RS19470]

Genes: nirB, STROP_RS19455, STROP_RS19460, nirD, STROP_RS02235, STROP_RS20760, STROP_RS14720